SRR9206025.asm1 (Gibbons-Lab/2021_microbiome_course_data): Fatty acid activation
Organism: an organism or community that the file does not name
7 reactions and 5 genes.
The model file names no subsystems; reactions are grouped by the subsystem or pathway that their identifiers have in BiGG, VMH, KEGG or MetaCyc, so a group may be only a fragment of its pathway.

1. Fatty acid  CoA ligase  hexadecanoate (FACOAL160), EC 6.2.1.3
   ATP + CoA + Hexadecanoate (n-C16:0) → AMP + Palmitoyl-CoA (n-C16:0CoA) + Diphosphate  (cytosol)
   Genes: k141_27_77 or k141_40_178 or k141_6_41 or k141_85_235 or k141_92_52

2. Fatty acid  CoA ligase  hexadecenoate (FACOAL161)
   ATP + CoA + Hexadecenoate (n-C16:1) → AMP + Hexadecenoyl-CoA (n-C16:1CoA) + Diphosphate  (cytosol)
   Genes: k141_27_77 or k141_40_178 or k141_6_41 or k141_85_235 or k141_92_52

3. Fatty acid  CoA ligase  octadecanoate (FACOAL180), EC 6.2.1.3
   ATP + CoA + Octadecanoate (n-C18:0) → AMP + Diphosphate + Stearoyl-CoA (n-C18:0CoA)  (cytosol)
   Genes: k141_27_77 or k141_40_178 or k141_6_41 or k141_85_235 or k141_92_52

4. Fatty acid  CoA ligase  octadecenoate (FACOAL181)
   ATP + CoA + Octadecenoate (n-C18:1) → AMP + Octadecenoyl-CoA (n-C18:1CoA) + Diphosphate  (cytosol)
   Genes: k141_27_77 or k141_40_178 or k141_6_41 or k141_85_235 or k141_92_52

5. Fatty-acid--CoA ligase (FACOAL1812)
   ATP + CoA + Vaccenic acid → AMP + Diphosphate + Vaccenyl coenzyme A  (cytosol)
   Genes: k141_27_77 or k141_6_41 or k141_85_235

6. Linoleic acid:CoA ligase (AMP-forming) (FACOAL1821), EC 6.2.1.3
   ATP + CoA + Linoleic acid (all cis C18:2) n-6 → AMP + Linoleic coenzyme A + Diphosphate  (cytosol)
   Genes: k141_27_77 or k141_40_178 or k141_6_41 or k141_85_235 or k141_92_52

7. Fatty-acid--CoA ligase (octanoate) (FACOAL80), EC 6.2.1.3
   ATP + CoA + Octanoate (n-C8:0) → AMP + Octanoyl-CoA (n-C8:0CoA) + Diphosphate  (cytosol)
   Genes: k141_27_77 or k141_40_178 or k141_6_41 or k141_85_235 or k141_92_52

Genes: k141_27_77, k141_40_178, k141_6_41, k141_85_235, k141_92_52